Organism: Homo sapiens
Category: Metabolic

Summary
A triglyceride (TG, triacylglycerol, TAG, or triacylglyceride) is an ester derived from glycerol and three fatty acids. Triglycerides are the main constituents of body fat in humans and other animals, as well as vegetable fat. They are also present in the blood to enable the bidirectional transference of adipose fat and blood glucose from the liver, and are a major component of human skin oils. (Wikipedia) De novo biosynthesis of triglycerides is also known as the phosphatidic acid pathway, and it is mainly associated with the liver and adipose tissue. All membrane-localized enzymes are coloured dark green in the image. First, dihydroxyacetone phosphate (or glycerone phosphate) from glycolysis is used by the cytosolic enzyme glycerol-3-phosphate dehydrogenase [NAD(+)] to synthesize sn-glycerol 3-phosphate. Second, the mitochondrial outer membrane enzyme glycerol-3-phosphate acyltransferase esterifies an acyl-group to the sn-1 position of sn-glycerol 3-phosphate to form 1-acyl-sn-glycerol 3-phosphate (lysophosphatidic acid or LPA). The next three steps are localized to the endoplasmic reticulum membrane. The enzyme 1-acyl-sn-glycerol-3-phosphate acyltransferase converts LPA into phosphatidic acid (1,2-diacyl-sn-glycerol 3-phosphate) by esterifying an acyl-group to the sn-2 position of the glycerol backbone. Next, magnesium-dependent phosphatidate phosphatase catalyzes the conversion of phosphatidic acid into diacylglycerol. Last, the enzyme diacylglycerol O-acyltransferase synthesizes triacylglycerol from diacylglycerol and a fatty acyl-CoA.

Reactions and transport
1. NADH + Dihydroxyacetone phosphate + Hydrogen Ion => NAD + Glycerol 3-phosphate; catalyst: Glycerol-3-phosphate dehydrogenase [NAD(+)], cytoplasmic (GPD1)
2. Isoheneicosanoyl-CoA + Glycerol 3-phosphate => Coenzyme A + LPA(i-21:0/0:0); catalyst: Glycerol-3-phosphate acyltransferase 1, mitochondrial (GPAM)
3. LPA(i-21:0/0:0) + Anteisopentacosanoyl-CoA => Coenzyme A + PA(i-21:0/a-25:0); catalyst: 1-acyl-sn-glycerol-3-phosphate acyltransferase alpha (AGPAT1)
4. Water + PA(i-21:0/a-25:0) => DG(i-21:0/a-25:0/0:0) + Phosphate; catalyst: Phosphatidate phosphatase LPIN1 (LPIN1)
5. Anteisopentadecanoyl-CoA + DG(i-21:0/a-25:0/0:0) => Coenzyme A + TG(i-21:0/a-25:0/a-15:0); catalyst: Diacylglycerol O-acyltransferase 1 (DGAT1)

Linked pathways
Glycolysis via Dihydroxyacetone phosphate

Proteins
Glycerol-3-phosphate acyltransferase 1, mitochondrial (GPAM, Q9HCL2); Glycerol-3-phosphate dehydrogenase [NAD(+)], cytoplasmic (GPD1, P21695); 1-acyl-sn-glycerol-3-phosphate acyltransferase alpha (AGPAT1, Q99943); Diacylglycerol O-acyltransferase 1 (DGAT1, O75907); Phosphatidate phosphatase LPIN1 (LPIN1, Q14693)

Metabolites
Anteisopentacosanoyl-CoA; Anteisopentadecanoyl-CoA; Coenzyme A; DG(i-21:0/a-25:0/0:0); Dihydroxyacetone phosphate; Glycerol 3-phosphate; Hydrogen Ion; Isoheneicosanoyl-CoA; LPA(i-21:0/0:0); NAD; NADH; PA(i-21:0/a-25:0); Phosphate; TG(i-21:0/a-25:0/a-15:0); Water

References
PMID 18238778, PMID 21873652, PMID 16214399, PMID 8944226, PMID 24549054, PMID 7772607, PMID 14702039, PMID 17974005

Pathway: De Novo Triacylglycerol Biosynthesis TG(i-21:0/a-25:0/a-15:0) (SMP0041215, PW042119)